MCF7_ecModel (SysBioChalmers/EnzymeConstrained_humanModels): Porphyrin metabolism
Organism: Homo sapiens
11 reactions and 13 genes.

- 4 Fe2+ + 4 H+ + O2 -> pmet_HMR_3991 in the extracellular. (arm), encoded by HPS3 or FXN or FTH1 or ENSG00000230204.
- 2-amino-3-oxoadipate [mitochondria] + 0.000301932 prot_P13196 [extracellular] -> 5-aminolevulinate [mitochondria] + CO2 [mitochondria]. (No1), encoded by ALAS1.
- 2 5-aminolevulinate [cytosol] + 7.83237e-05 prot_P13716 [extracellular] -> 2 H2O [cytosol] + porphobilinogen [cytosol]. (No1), encoded by ALAD.
- H2O [cytosol] + 4 porphobilinogen [cytosol] + 0.00444444 prot_P08397 [extracellular] -> hydroxymethylbilane [cytosol] + 4 NH3 [cytosol]. (No1), encoded by HMBS.
- hydroxymethylbilane [cytosol] + 3.1211e-07 prot_P10746 [extracellular] -> H2O [cytosol] + uroporphyrinogen III [cytosol]. (No1), encoded by UROS.
- uroporphyrinogen III [cytosol] + 0.000876271 prot_P06132 [extracellular] -> 4 CO2 [cytosol] + coproporphyrinogen III [cytosol]. (No1), encoded by UROD.
- coproporphyrinogen III [cytosol] + O2 [cytosol] + 0.0163399 prot_P36551 [extracellular] -> 2 CO2 [cytosol] + 2 H2O [cytosol] + protoporphyrinogen IX [cytosol]. (No1), encoded by CPOX.
- 3 O2 [cytosol] + protoporphyrinogen IX [cytosol] + 0.00555556 prot_P50336 [extracellular] -> 3 H2O2 [cytosol] + protoporphyrin [cytosol]. (No1), encoded by PPOX.
- 3 O2 [mitochondria] + protoporphyrinogen IX [mitochondria] + 0.00555556 prot_P50336 [extracellular] -> 3 H2O2 [mitochondria] + protoporphyrin [mitochondria]. (No1), encoded by PPOX.
- Fe2+ [mitochondria] + protoporphyrin [mitochondria] + 0.00277778 prot_P22830 [extracellular] -> 2 H+ [cytosol] + heme [mitochondria]. (No1), encoded by FECH.
- apocytochrome-C [mitochondria] + heme [mitochondria] + 1.52625e-07 prot_P53701 [extracellular] -> cytochrome-C [mitochondria]. (No1), encoded by HCCS.